One subsystem of The Consensus Genome-Scale Metabolic Model of Yeast (saranicolesousa/S4WC), a genome-scale metabolic model of Saccharomyces cerevisiae S288C: 35 reactions and 26 genes.

reaction | equation | compartment | EC | gene rule | PMID
alcohol acyltransferase (hexanoyl-CoA) | ethanol + hexanoyl-CoA <-> CoA + 4 H+ + ethyl hexanoate | mitochondrion | 2.3.1.84 | EHT1 or EEB1 | -
alcohol acyltransferase (octanoyl-CoA) | ethanol + octanoyl-CoA <-> CoA + ethyl octanoate | mitochondrion | 2.3.1.84 | EHT1 or EEB1 | -
alcohol acyltransferase (butyryl-CoA) | ethanol + butanoyl-CoA <-> CoA + ethyl butanoate | mitochondrion | 2.3.1.84 | EHT1 or EEB1 | -
alcohol acetyltransferase (hexanol) | acetyl-CoA + hexanol <-> CoA + hexyl acetate | mitochondrion | 2.3.1.84 | ATF2 or ATF1 or EAT1 | -
alcohol acyltransferase (decanoyl-CoA) | ethanol + decanoyl-CoA <-> CoA + ethyl decanoate | mitochondrion | 2.3.1.84 | EHT1 or EEB1 | -
mitochondrial ethanol O-acetyltransferase | acetyl-CoA + ethanol -> CoA + ethyl acetate | mitochondrion | 2.3.1.268 | EAT1 | -
pyruvate decarboxylase (aldedyde-forming) | 2-oxobutanoate + H+ -> CO2 + propanal | cytoplasm | 4.1.1.1 | PDC6 or PDC1 or PDC5 | -
aldehyde dehydrogenase (1-propanol, NAD) | H+ + NADH + propanal -> NAD + propanol | cytoplasm | 1.1.1.-, 1.1.1.1, 1.1.1.284 | ADH5 or SFA1 or ADH1 | -
alcohol acetyltransferase (propanol) | acetyl-CoA + propanol -> CoA + propyl acetate | cytoplasm | 2.3.1.84 | ATF2 or ATF1 or EAT1 | -
aldehyde dehydrogenase (1-propanol, NADP) | H+ + NADPH + propanal -> NADP(+) + propanol | cytoplasm | 1.1.1.-, 1.1.1.2 | ADH7 or YPR1 or ADH6 | -
aldehyde dehydrogenase | H2O + NAD + propanal <-> H+ + NADH + propionate | cytoplasm | 1.2.1.5 | ALD2 or ALD3 or ALD4 | -
aldehyde dehydrogenase (1-propanol, NAD) | H+ + NADH + propanal -> NAD + propanol | mitochondrion | 1.1.1.1 | ADH4 or ADH3 | -
2-oxo acid decarboxylase | 4-methylthio-2-oxobutanoate + H+ <-> CO2 + methional | cytoplasm | 4.1.1.1 | ARO9 | -
aldehyde dehydrogenase (methionol, NAD) | H+ + NADH + methional -> NAD + methionol | cytoplasm | 1.1.1.-, 1.1.1.1, 1.1.1.284 | ADH5 or SFA1 or ADH1 | -
alcohol acetyltransferase (methionol) | acetyl-CoA + methionol -> CoA + methionyl acetate | cytoplasm | 2.3.1.84 | ATF2 or ATF1 or EAT1 | -
aldehyde dehydrogenase (methionol, NADP) | H+ + NADPH + methional -> NADP(+) + methionol | cytoplasm | 1.1.1.-, 1.1.1.2 | ADH7 or YPR1 or ADH6 | -
aldehyde dehydrogenase (methionol, NAD) | H+ + NADH + methional -> NAD + methionol | mitochondrion | 1.1.1.1 | ADH4 or ADH3 | -
pyruvate decarboxylase (hydroxy-phenyl) | 3-(4-hydroxyphenyl)pyruvate + H+ -> CO2 + (4-hydroxyphenyl)acetaldehyde | cytoplasm | 4.1.1.1 | PDC6 or PDC1 or PDC5 | -
aldehyde dehydrogenase (tyrosol, NAD) | H+ + NADH + (4-hydroxyphenyl)acetaldehyde -> NAD + tyrosol | cytoplasm | 1.1.1.-, 1.1.1.1, 1.1.1.284 | ADH5 or SFA1 or ADH1 | -
alcohol acetyltransferase (tyrosol) | acetyl-CoA + tyrosol -> CoA + tyrosyl acetate | cytoplasm | 2.3.1.84 | ATF2 or ATF1 or EAT1 | -
aldehyde dehydrogenase (tyrosol, NADP) | H+ + NADPH + (4-hydroxyphenyl)acetaldehyde -> NADP(+) + tyrosol | cytoplasm | 1.1.1.-, 1.1.1.2 | ADH7 or YPR1 or ADH6 | -
aldehyde dehydrogenase (tyrosol, NAD) | H+ + NADH + (4-hydroxyphenyl)acetaldehyde -> NAD + tyrosol | mitochondrion | 1.1.1.1 | ADH4 or ADH3 | -
short-chain-fatty-acid-CoA ligase (propionate) | ATP + CoA + propionate <-> AMP + diphosphate + H+ + propionyl-CoA | peroxisome | 6.2.1.3 | FAA1 or FAA2 or FAA3 or FAA4 | -
alcohol acyltransferase (propionyl-CoA) | ethanol + propionyl-CoA <-> CoA + ethyl propionate | mitochondrion | 2.3.1.84 | EHT1 or EEB1 | -
diethyl-succinate esterase, c | 2 H2O + diethyl succinate -> 2 ethanol + 2 H+ + succinate | cytoplasm | 3.1.-.- | IAH1 | -
ethyl-(2S)-lactate esterase, c | (S)-lactate + ethanol + H+ <-> H2O + ethyl (2S)-lactate | cytoplasm | 3.1.-.- | IAH1 | -
ethyl-(2R)-lactate esterase, c | (R)-lactate + ethanol + H+ <-> H2O + ethyl (2R)-lactate | cytoplasm | 3.1.-.- | IAH1 | -
ethyl-benzoate esterase, c | ethanol + H+ + Benzoate <-> H2O + ethyl benzoate | cytoplasm | 3.1.-.- | IAH1 | -
ethyl-pyruvate esterase, c | ethanol + H+ + pyruvate <-> H2O + ethyl pyruvate | cytoplasm | 3.1.-.- | IAH1 | -
ethyl-isobutyrate esterase, c | ethanol + H+ + isobutyrate <-> H2O + ethyl isobutyrate | cytoplasm | 3.1.-.- | IAH1 | -
ethyl-2-methylbutyrate esterase, c | ethanol + H+ + 2-methylbutyrate <-> H2O + ethyl 2-methylbutyrate | cytoplasm | 3.1.-.- | IAH1 | -
monoethyl-succinate esterase, c | H2O + monoethyl succinate -> ethanol + H+ + succinate | cytoplasm | 3.1.-.- | IAH1 | -
benzyl-acetate esterase, c | acetate + H+ + benzyl alcohol <-> H2O + benzyl acetate | cytoplasm | 3.1.-.- | IAH1 | -
isobutyraldehyde dehydrogenase, c | H2O + isobutyraldehyde + NAD <-> 2 H+ + NADH + isobutyrate | cytoplasm | 1.2.1.3 | ALD4 or ALD6 | -
2-methylbutanal dehydrogenase, c | 2-methylbutanal + H2O + NAD <-> 2 H+ + NADH + 2-methylbutyrate | cytoplasm | 1.2.1.3 | ALD4 or ALD6 | -

Subsystem: Fatty acid ester pathway